A KEGG organism pathway
Organism: Vibrio cholerae O1 El Tor FJ147 (Prokaryotes > Bacteria > other Gammaproteobacteria > Vibrio)
Derived from the reference map by orthology, which does not show that the pathway is active here.

## Reaction sequence 1
(1) Phosphatidate => CDP-diacylglycerol. CTP + Phosphatidate <=> Diphosphate + CDP-diacylglycerol (R01799, EC 2.7.7.41). Catalysed by phosphatidate cytidylyltransferase: IR04_14835, IR04_16415.
(2) CDP-diacylglycerol => Phosphatidylserine. CDP-diacylglycerol + L-Serine <=> CMP + Phosphatidylserine (R01800, EC 2.7.8.8). Catalysed by CDP-diacylglycerol---serine O-phosphatidyltransferase: pssA (IR04_06480).
(3) Phosphatidylserine => Phosphatidylethanolamine. Phosphatidylserine <=> Phosphatidylethanolamine + CO2 (R02055, EC 4.1.1.65). Catalysed by phosphatidylserine decarboxylase: IR04_06615.

## Further reactions
- 1,2-Diacyl-sn-glycerol => Phosphatidate. ATP + 1,2-Diacyl-sn-glycerol <=> ADP + Phosphatidate (R02240, EC 2.7.1.107). Catalysed by diacylglycerol kinase (ATP): IR04_03060.
- Phosphatidylcholine => 2-Acyl-sn-glycero-3-phosphocholine. Phosphatidylcholine + H2O <=> 2-Acyl-sn-glycero-3-phosphocholine + Fatty acid (R01316, EC 3.1.1.32). Catalysed by cGAMP-activated phospholipase: IR04_05835.
- sn-Glycero-3-phosphocholine => sn-Glycerol 3-phosphate + Choline. sn-Glycero-3-phosphocholine + H2O <=> Choline + sn-Glycerol 3-phosphate (R01030, EC 3.1.4.46). Catalysed by glycerophosphoryl diester phosphodiesterase: IR04_13000, IR04_00610.
- sn-Glycerol 3-phosphate <=> Glycerone phosphate. sn-Glycerol 3-phosphate + NAD+ <=> Glycerone phosphate + NADH + H+ (R00842, EC 1.1.1.94). Catalysed by glycerol-3-phosphate dehydrogenase (NAD(P)+): IR04_18320.
- 1-Acyl-sn-glycerol 3-phosphate => Phosphatidate. Phosphatidate + CoA <=> 1-Acyl-sn-glycerol 3-phosphate + Acyl-CoA (R02241, EC 2.3.1.51). Catalysed by 1-acyl-sn-glycerol-3-phosphate acyltransferase: IR04_17675.
- sn-Glycerol 3-phosphate <=> Glycerone phosphate. sn-Glycerol 3-phosphate + NADP+ <=> Glycerone phosphate + NADPH + H+ (R00844, EC 1.1.1.94). Catalysed by glycerol-3-phosphate dehydrogenase (NAD(P)+): IR04_18320.
- sn-Glycerol 3-phosphate <=> Glycerone phosphate. sn-Glycerol 3-phosphate + FAD <=> Glycerone phosphate + FADH2 (R00848, EC 1.1.5.3). Catalysed by glycerol-3-phosphate dehydrogenase: IR04_03230, glpD (IR04_02815); glycerol-3-phosphate dehydrogenase subunit B: IR04_03235; glycerol-3-phosphate dehydrogenase subunit C: glpC (IR04_03240).
- sn-Glycerol 3-phosphate => 1-Acyl-sn-glycerol 3-phosphate. sn-Glycerol 3-phosphate + Acyl-CoA <=> 1-Acyl-sn-glycerol 3-phosphate + CoA (R00851, EC 2.3.1.15). Catalysed by glycerol-3-phosphate O-acyltransferase: IR04_05400.
- sn-Glycerol 3-phosphate => 1-Acyl-sn-glycerol 3-phosphate. Acyl phosphate + sn-Glycerol 3-phosphate <=> 1-Acyl-sn-glycerol 3-phosphate + Orthophosphate (R12241, EC 2.3.1.275). Catalysed by acyl phosphate:glycerol-3-phosphate acyltransferase: IR04_07565.
- Phosphatidylserine => 2-Acyl-sn-glycero-3-phosphoserine. Phosphatidylserine + H2O <=> 2-Acyl-sn-glycero-3-phosphoserine + Fatty acid (R04034, EC 3.1.1.32). Catalysed by cGAMP-activated phospholipase: IR04_05835.
- sn-Glycero-3-phosphoethanolamine => Ethanolamine + sn-Glycerol 3-phosphate. sn-Glycero-3-phosphoethanolamine + H2O <=> Ethanolamine + sn-Glycerol 3-phosphate (R01470, EC 3.1.4.46). Catalysed by glycerophosphoryl diester phosphodiesterase: IR04_13000, IR04_00610.
- Phosphatidylethanolamine => 2-Acyl-sn-glycero-3-phosphoethanolamine. Phosphatidylethanolamine + H2O <=> 2-Acyl-sn-glycero-3-phosphoethanolamine + Fatty acid (R02054, EC 3.1.1.32). Catalysed by cGAMP-activated phospholipase: IR04_05835.
- CDP-diacylglycerol => Phosphatidylglycerophosphate. CDP-diacylglycerol + sn-Glycerol 3-phosphate <=> CMP + Phosphatidylglycerophosphate (R01801, EC 2.7.8.5). Catalysed by CDP-diacylglycerol---glycerol-3-phosphate 3-phosphatidyltransferase: IR04_11390.
- Phosphatidylglycerophosphate => Phosphatidylglycerol. Phosphatidylglycerophosphate + H2O <=> Phosphatidylglycerol + Orthophosphate (R02029, EC 3.1.3.27). Catalysed by phosphatidylglycerophosphatase A: IR04_16460; phosphatidylglycerophosphatase B: IR04_00155.
- Phosphatidylglycerol => Cardiolipin. 2 Phosphatidylglycerol <=> Cardiolipin + Glycerol (R07390, EC 2.7.8.-). Catalysed by cardiolipin synthase A/B: cls (IR04_13570).

## Other genes on the map
- IR04_05575: lysophospholipase [K01048; EC 3.1.1.5]

This pathway is Glycerophospholipid metabolism - Vibrio cholerae O1 El Tor FJ147.
KEGG pathway vcf00564
Class: Metabolism > Lipid metabolism

## Modules complete in this genome
- Phosphatidylethanolamine (PE) biosynthesis, PA => PS => PE (M00093)
